One subsystem of Model Exported from COBRA Toolbox (emilpaulitz/PCM), a genome-scale metabolic model of an organism or community that the file does not name: 5 reactions and 4 genes.

1. Gln synthetase, EC 6.3.1.2
   Adenosine 5-triphosphate + Glutamate + Ammonia + 1.55063 prot_G01245 → Adenosine 5-diphosphate + Orthophosphate + Glutamine + H+, proton  (chloroplast)
   Genes: ATZin9_5G35620
   Rhea 16169, 16170; KEGG R00253; MetaNetX MNXR100024

2. L-glutamate:ferredoxin oxidoreductase (transaminating), EC 1.4.7.1
   alpha-Ketoglutarate, 2-Oxoglutarate + Glutamine + 2 H+, proton + 2 Reduced ferredoxin + 0.300446 prot_G00468 → 2 Glutamate + 2 Oxidized ferredoxin  (chloroplast)
   Genes: ATZin9_2G41300
   KEGG R00021; MetaNetX MNXR100245

3. L-glutamate:ferredoxin oxidoreductase (transaminating), EC 1.4.7.1
   alpha-Ketoglutarate, 2-Oxoglutarate + Glutamine + 2 H+, proton + 2 Reduced ferredoxin + 0.298929 prot_G01529 → 2 Glutamate + 2 Oxidized ferredoxin  (chloroplast)
   Genes: ATZin9_5G13010
   KEGG R00021; MetaNetX MNXR100245

4. L-glutamate:ferredoxin oxidoreductase (transaminating), EC 1.4.7.1
   alpha-Ketoglutarate, 2-Oxoglutarate + Glutamine + 2 H+, proton + 2 Reduced ferredoxin + 0.409501 prot_G01395 → 2 Glutamate + 2 Oxidized ferredoxin  (chloroplast)
   Genes: ATZin9_5G51920
   KEGG R00021; MetaNetX MNXR100245

5. L-glutamate:NAD+ oxidoreductase (transaminating), EC 1.4.1.14
   Nicotinamide adenine dinucleotide - reduced + alpha-Ketoglutarate, 2-Oxoglutarate + Glutamine + H+, proton + 0.801452 prot_G01395 → 2 Glutamate + Nicotinamide adenine dinucleotide  (chloroplast)
   Genes: ATZin9_5G51920
   Rhea 13753, 13754; KEGG R00093; MetaNetX MNXR100289

Genes: ATZin9_5G35620, ATZin9_2G41300, ATZin9_5G13010, ATZin9_5G51920

Subsystem: MetaCyc:Inorganic Nitrogen Assimilation